One subsystem of smallmodel (opencobra/cobratoolbox), a genome-scale metabolic model of Homo sapiens: 444 reactions and 45 genes (part 2 of 2).

- Phosphate [mitochondrion] + Malonate; propanedioate [cytosol] <-> Phosphate [cytosol] + Malonate; propanedioate [mitochondrion]. Mitochondrial Carrier (Mc) Tcdb:2.A.29.2.2, encoded by SLC25A10.
- Sulfate [mitochondrion] + Malonate; propanedioate [cytosol] <-> Sulfate [cytosol] + Malonate; propanedioate [mitochondrion]. Mitochondrial Carrier (Mc) Tcdb:2.A.29.2.2, encoded by SLC25A10.
- Citrate [cytosol] + Oxalate [mitochondrion] -> Citrate [mitochondrion] + Oxalate [cytosol]. Mitochondrial Carrier (Mc) Tcdb:2.A.29.7.2, encoded by SLC25A1.
- Phosphate [mitochondrion] + Oxalate [cytosol] <-> Phosphate [cytosol] + Oxalate [mitochondrion]. Mitochondrial Carrier (Mc) Tcdb:2.A.29.2.7, encoded by SLC25A10.
- Isocitrate [cytosol] + Oxalate [mitochondrion] -> Isocitrate [mitochondrion] + Oxalate [cytosol]. Mitochondrial Carrier (Mc) Tcdb:2.A.29.7.2, encoded by SLC25A1.
- Cis-aconitate(3-); (1Z)-prop-1-ene-1,2,3-tricarboxylat [cytosol] + Oxalate [mitochondrion] -> Oxalate [cytosol] + Cis-aconitate(3-); (1Z)-prop-1-ene-1,2,3-tricarboxylat [mitochondrion]. Mitochondrial Carrier (Mc) Tcdb:2.A.29.7.2, encoded by SLC25A1.
- L-Glutamine [cytosol] -> L-Glutamine [mitochondrion]. L-Glutamine Transport via Electroneutral Transporter, no gene assigned.
- Glyoxylate [cytosol] <-> Glyoxylate [mitochondrion]. Glyoxylate Transport, Mitochondrial, no gene assigned.
- Glycine betaine [mitochondrion] <-> Glycine betaine [cytosol]. Glycine Betaine Transport via Diffusion (Mitochondria to Cytosol), no gene assigned.
- Glycerol 3-phosphate [cytosol] -> Glycerol 3-phosphate [mitochondrion]. Glycerol-3-Phosphate Shuttle, no gene assigned.
- Glycerol [cytosol] <-> Glycerol [mitochondrion]. Transport of Glycerol, no gene assigned.
- Glycine [cytosol] <-> Glycine [mitochondrion]. Transport of Glycine, Passive, Mitochondrial, no gene assigned.
- Hydrogen peroxide [cytosol] -> Hydrogen peroxide [mitochondrion]. Hydrogen Peroxide Mitochondrial Transport, no gene assigned.
- H2O [cytosol] <-> H2O [mitochondrion]. H2O Transport, Mitochondrial, encoded by AQP8.
- Hydroxymethylglutaryl CoA [cytosol] <-> Hydroxymethylglutaryl CoA [mitochondrion]. Hydroxymethylglutaryl Coenzyme A Reversible Mitochondrial Transport, no gene assigned.
- L-Isoleucine [cytosol] <-> L-Isoleucine [mitochondrion]. Transport of Isoleucine, Mitochondrial, no gene assigned.
- L-Leucine [cytosol] <-> L-Leucine [mitochondrion]. Transport of L-Leucine, Mitochondrial, no gene assigned.
- L-Lactate [cytosol] -> L-Lactate [mitochondrion]. Transport of L-Lactate via Diffusion, Mitochondrial, encoded by AQP9.
- L-Lactate [cytosol] -> L-Lactate [mitochondrion]. Transport of L-Lactate, Mitochondrial, encoded by SLC16A1.
- N-Acetyl-L-aspartate [mitochondrion] -> N-Acetyl-L-aspartate [cytosol]. N-Acetyl-L-Aspartate Transport (Mitochondria to Cytosol), no gene assigned.
- Superoxide anion [cytosol] <-> Superoxide anion [mitochondrion]. Transport of peroxide Anion via Diffusion, Mitochondrial, no gene assigned.
- O2 [cytosol] <-> O2 [mitochondrion]. Transport of Oxygen, (Diffusion), no gene assigned.
- Octanoyl-CoA (n-C8:0CoA) [cytosol] -> Octanoyl-CoA (n-C8:0CoA) [mitochondrion]. Octanoyl Coenzyme A Transport, Diffusion, no gene assigned.
- H2O [cytosol] + ATP [cytosol] + Phosphatidylcholine (homo sapiens) [mitochondrion] -> ADP [cytosol] + Phosphate [cytosol] + Phosphatidylcholine (homo sapiens) [cytosol]. Phosphatidylcholine Flippase, encoded by ATP10A.
- Phosphatidylethanolamine (homo sapiens) [cytosol] <-> Phosphatidylethanolamine (homo sapiens) [mitochondrion]. Phosphatidylethanolamine Scramblase, no gene assigned.
- H2O [cytosol] + ATP [cytosol] + Phosphatidylethanolamine (homo sapiens) [cytosol] -> ADP [cytosol] + Phosphate [cytosol] + Phosphatidylethanolamine (homo sapiens) [mitochondrion]. Phosphatidylethanolamine Flippase, encoded by ATP8A1 or ATP10A.
- Protoheme [mitochondrion] <-> Protoheme [cytosol]. Transport of Heme, no gene assigned.
- Phosphate [cytosol] -> Phosphate [mitochondrion]. Phosphate Transporter, Mitochondrial, encoded by SLC25A3 or SLC25A3 or SLC25A3 or SLC25A3.
- Propionate (n-C3:0) [cytosol] -> Propionate (n-C3:0) [mitochondrion]. Propionate Transport, Diffusion, no gene assigned.
- Prgnlone c [cytosol] <-> Prgnlone c [mitochondrion]. Transport of Pregnenolone, Mitochondrial, no gene assigned.
- L-Proline [cytosol] -> L-Proline [mitochondrion]. Transport of L-Proline, Mitochondrial, no gene assigned.
- Pyruvate [cytosol] -> Pyruvate [mitochondrion]. Pyruvate Mitochondrial Transport via Proton Symport, encoded by SLC16A1.
- Sarcosine [cytosol] -> Sarcosine [mitochondrion]. Transport of Sarcosine, Mitochondrial, no gene assigned.
- Thiocyanate [mitochondrion] -> Thiocyanate [cytosol]. Thiocyanate Transport via Diffusion, Mitochondrial, no gene assigned.
- 5,6,7,8-Tetrahydrofolate [cytosol] <-> 5,6,7,8-Tetrahydrofolate [mitochondrion]. 5, 6, 7, 8-Tetrahydrofolate Transport, Diffusion, Mitochondrial, no gene assigned.
- H2O [mitochondrion] + Thiamin monophosphate [cytosol] <-> H2O [cytosol] + Thiamin monophosphate [mitochondrion]. Thiamine Monophosphate Transport, Mitochondrial, no gene assigned.
- 2 H2O [mitochondrion] + Thiamine diphosphate [cytosol] -> 2 H2O [cytosol] + Thiamine diphosphate [mitochondrion]. Thiamine Diphosphate Transport in via Anion Antiport, Mitochondria, no gene assigned.
- Thiamin [cytosol] -> Thiamin [mitochondrion]. Thiamine Transport in via Proton Symport, Mitochondrial, no gene assigned.
- Thymidine [cytosol] <-> Thymidine [mitochondrion]. Thymd Transport, encoded by SLC29A1.
- L-Valine [cytosol] <-> L-Valine [mitochondrion]. Valine Reversible Mitochondrial Transport, no gene assigned.
- 27-Hydroxycholesterol [endoplasmic reticulum] <-> 27-Hydroxycholesterol [mitochondrion]. 27 Hydroxy Cholesterol Transport, no gene assigned.
- 27-Hydroxycholesterol [mitochondrion] <-> 27-Hydroxycholesterol [cytosol]. Transport of 26-Hydroxycholesterol, Intracellular, no gene assigned.
- 3alpha,7alpha-Dihydroxy-5beta-cholestane [cytosol] <-> 3alpha,7alpha-Dihydroxy-5beta-cholestane [mitochondrion]. Lipid, Flip-Flop Intracellular Transport, no gene assigned.
- 3alpha,7alpha,12alpha-Trihydroxy-5beta-cholestane [cytosol] <-> 3alpha,7alpha,12alpha-Trihydroxy-5beta-cholestane [mitochondrion]. Lipid, Flip-Flop Intracellular Transport, no gene assigned.
- GTP [cytosol] + GDP [mitochondrion] <-> GDP [cytosol] + GTP [mitochondrion]. Mitochondrial Carrier (Mc) Tcdb:2.A.29.21.1, encoded by SLC25A6.
- Ammonium [cytosol] <-> Ammonium [mitochondrion]. Free Diffusion, no gene assigned.
- Putrescine [mitochondrion] <-> Putrescine [cytosol]. Active Transport, no gene assigned.
- Thymine [cytosol] -> Thymine [mitochondrion]. Postulated Transport Reaction, no gene assigned.
- 3-Phospho-D-glycerate [mitochondrion] -> 3-Phospho-D-glycerate [cytosol]. Postulated Transport Reaction, no gene assigned.
- DGMP [mitochondrion] -> DGMP [cytosol]. Facilitated Diffusion, no gene assigned.
- Folate [cytosol] -> Folate [mitochondrion]. Facilitated Diffusion, no gene assigned.
- Pantetheine [mitochondrion] <-> Pantetheine [cytosol]. Facilitated Diffusion, no gene assigned.
- 5,6-Dihydrothymine [mitochondrion] -> 5,6-Dihydrothymine [cytosol]. Facilitated Diffusion, no gene assigned.
- 3alpha,7alpha,26-Trihydroxy-5beta-cholestane [mitochondrion] <-> 3alpha,7alpha,26-Trihydroxy-5beta-cholestane [cytosol]. Postulated Transport Reaction, no gene assigned.
- L-Tyrosine [cytosol] -> L-Tyrosine [mitochondrion]. Vesicular Transport, no gene assigned.
- DTMP [cytosol] <-> DTMP [mitochondrion]. Facilitated Diffusion, no gene assigned.
- Propanoyl-CoA [cytosol] <-> Propanoyl-CoA [mitochondrion]. Postulated Transport Reaction, no gene assigned.
- L-Alanine [cytosol] -> L-Alanine [mitochondrion]. Transport Reaction, no gene assigned.
- L-Serine [cytosol] -> L-Serine [mitochondrion]. Transport Reaction, no gene assigned.
- L-Methionine [cytosol] -> L-Methionine [mitochondrion]. Transport Reaction, no gene assigned.
- L-Cysteine [cytosol] -> L-Cysteine [mitochondrion]. Transport Reaction, no gene assigned.
- L-Threonine [cytosol] -> L-Threonine [mitochondrion]. Transport Reaction, no gene assigned.
- Octadecenoyl-CoA (n-C18:1CoA) [cytosol] <-> Octadecenoyl-CoA (n-C18:1CoA) [mitochondrion]. Postulated Transport Reaction, no gene assigned.
- Hexadecenoyl-CoA (n-C16:1CoA) [cytosol] <-> Hexadecenoyl-CoA (n-C16:1CoA) [mitochondrion]. Postulated Transport Reaction, no gene assigned.
- Phosphate [mitochondrion] + Glycerol 3-phosphate [cytosol] -> Phosphate [cytosol] + Glycerol 3-phosphate [mitochondrion]. Major Facilitator (Mfs) Tcdb:2.A.1.4.7, encoded by SLC37A1.
- L 2 Aminoadipate [mitochondrion] + L 2 Aminoadipate 6 semialdehyde [cytosol] <-> L 2 Aminoadipate [cytosol] + L 2 Aminoadipate 6 semialdehyde [mitochondrion]. Postulated Transport Reaction, no gene assigned.
- D-3-Amino-isobutanoate [cytosol] <-> D-3-Amino-isobutanoate [mitochondrion]. Transport of 3Aib_D into Mitochondria, no gene assigned.
- DATP [cytosol] -> DATP [mitochondrion]. Transport of dATP into Mitochondria, no gene assigned.
- DCTP [cytosol] -> DCTP [mitochondrion]. Transport of dCTP into Mitochondria, no gene assigned.
- DGTP [cytosol] -> DGTP [mitochondrion]. Transport of dGTP into Mitochondria, no gene assigned.
- Dihydroxyacetone phosphate [mitochondrion] -> Dihydroxyacetone phosphate [cytosol]. Transport of Dihydroxyacetone Phosphate into Cytosol, no gene assigned.
- DTTP [cytosol] -> DTTP [mitochondrion]. Transport of dTTP into Mitochondria, no gene assigned.
- L-Glutamate 5-semialdehyde [mitochondrion] <-> L-Glutamate 5-semialdehyde [cytosol]. Glutamate Semi-Aldehyde Transport, Mitochondrial, no gene assigned.
- NAD+ [cytosol] <-> NAD+ [mitochondrion]. Transport of NAD into Mitochondria, no gene assigned.
- Diphosphate [cytosol] <-> Diphosphate [mitochondrion]. Diphopshate Transporter, Mitochondrial, no gene assigned.
- Ubiquinol-10 [mitochondrion] <-> Ubiquinol-10 [cytosol]. Transport of Ubiquinol into Cytosol, no gene assigned.
- Ubiquinone-10 [cytosol] <-> Ubiquinone-10 [mitochondrion]. Transport of Ubiquinone into Mitochondria, no gene assigned.
- Acetyl-Glycine [mitochondrion] <-> Acetyl-Glycine [cytosol]. Intra-Cellular Transport of Acetyl-Glycine, no gene assigned.
- Acetyl-Threonine [mitochondrion] <-> Acetyl-Threonine [cytosol]. Intra-Cellular Transport of Acetyl-Threonine, no gene assigned.
- N-Acetylmethionine [cytosol] <-> N-Acetylmethionine [mitochondrion]. Transport of N-Acetylmethionine, Intracellular, no gene assigned.
- Prostaglandin A2 [mitochondrion] <-> Prostaglandin A2 [cytosol]. Transport of Prostaglandin A2, Intracellular, no gene assigned.
- L Saccharopine [cytosol] <-> L Saccharopine [mitochondrion]. Transport of L-Saccharopinate, Intracellular, no gene assigned.
- Acetyl Isoleucine (Chemspider Id: 9964364) [mitochondrion] <-> Acetyl Isoleucine (Chemspider Id: 9964364) [cytosol]. Transport of Acetyl Isoleucine, Intracellular, no gene assigned.
- N-Acetylleucine [mitochondrion] <-> N-Acetylleucine [cytosol]. Transport of Acetyl Leucine, Intracellular, no gene assigned.
- Acetylhomoserine [mitochondrion] <-> Acetylhomoserine [cytosol]. Transport of Acetyl Homoserine, Intracellular, no gene assigned.
- Glycolate [mitochondrion] <-> Glycolate [cytosol]. Transport of Glycolate, Mitochondrial, no gene assigned.
- N-Benzoylglycine [mitochondrion] <-> N-Benzoylglycine [cytosol]. Intracellular Transport for Benzoyl-Glycine, no gene assigned.
- Phenylacetylglycine [mitochondrion] <-> Phenylacetylglycine [cytosol]. Transport of Phenylacetylglycine, Mitochondrial, no gene assigned.
- Hexanoate (n-C6:0) [mitochondrion] <-> Hexanoate (n-C6:0) [cytosol]. Transport of Hexanoate (N-C6:0), Mitochondrial, no gene assigned.
- Phenylacetaldehyde [cytosol] <-> Phenylacetaldehyde [mitochondrion]. Intracellular Transport of Pacald, no gene assigned.
- Benzoate [cytosol] <-> Benzoate [mitochondrion]. Intracellular Transport of Benzoate, no gene assigned.
- Phosphatidic acid (homo sapiens) [cytosol] <-> Phosphatidic acid (homo sapiens) [mitochondrion]. Transport of Phosphatidate, Mitochondrial, no gene assigned.
- 5,10-Methylenetetrahydrofolate [cytosol] <-> 5,10-Methylenetetrahydrofolate [mitochondrion]. Transport of 5,10-Methylenetetrahydrofolate, Mitochondrial, no gene assigned.
- 2-Methyl-3-oxopropanoate [cytosol] -> 2-Methyl-3-oxopropanoate [mitochondrion]. Transport of 2-Methyl-3-Oxopropanoate, Mitochondrial, no gene assigned.
- Methylmalonate [mitochondrion] <-> Methylmalonate [cytosol]. Transport of Methylmalonate, Mitochondrial, no gene assigned.
- 3 4 Hydroxyphenyl lactate [cytosol] <-> 3 4 Hydroxyphenyl lactate [mitochondrion]. Transport of 3-(4-Hydroxyphenyl)Lactate, Mitochondrial, no gene assigned.
- 3-Hydroxy-2-methylpropanoate [mitochondrion] -> 3-Hydroxy-2-methylpropanoate [cytosol]. Transport of 3-Hydroxy-Isobutyrate, Mitochondrial, no gene assigned.
- 3-Hydroxypropanoate [cytosol] <-> 3-Hydroxypropanoate [mitochondrion]. Transport of 3-Hydroxypropionate, Mitochondrial, no gene assigned.
- N-Acetyl-L-glutamate [cytosol] <-> N-Acetyl-L-glutamate [mitochondrion]. Transport of N-Acetyl-L-Glutamate, Mitochondrial, no gene assigned.
- Lipoamide [mitochondrion] <-> Lipoamide [cytosol]. Transport of Lipoamide, Mitochondrial, no gene assigned.
- L-Homoserine [mitochondrion] <-> L-Homoserine [cytosol]. Transport of L-Homoserine, Mitochondrial, no gene assigned.
- Phosphatidyl glycerol phosphate (homo sapiens) [mitochondrion] <-> Phosphatidyl glycerol phosphate (homo sapiens) [cytosol]. Transport of Phosphatidyl Glycerol Phosphate, Mitochondrial, no gene assigned.
- Prostaglandin E2 [mitochondrion] <-> Prostaglandin E2 [cytosol]. Transport of Prostaglandin E2, Mitochondrial, no gene assigned.
- Phosphatidylglycerol (homo sapiens) [mitochondrion] <-> Phosphatidylglycerol (homo sapiens) [cytosol]. Transport of Phosphatidylglycerol, Endoplasmatic Reticulum, no gene assigned.
- Phenylpyruvate [mitochondrion] <-> Phenylpyruvate [cytosol]. Transport of Phenylpyruvate via Proton Symport, Mitochondrial, encoded by MPC1 and MPC2.
- 2-methylbutyrylglycine [mitochondrion] -> 2-methylbutyrylglycine [cytosol]. 2-Methylbutyrylglycine Transport, Mitochondrial, no gene assigned.
- 3-methylcrotonoylglycine [mitochondrion] -> 3-methylcrotonoylglycine [cytosol]. 3-Methyl-Crotonyl-Glycine Transport, Mitochondrial, no gene assigned.
- Isovalerylglycine [mitochondrion] -> Isovalerylglycine [cytosol]. Isovalerylglycine Transport, Mitochondrial, no gene assigned.
- N-Acetyl-Tyrosine [mitochondrion] -> N-Acetyl-Tyrosine [cytosol]. Transport of N-Acetyl-Tyrosine into Cytosol, no gene assigned.
- 3-O-methyldopa [cytosol] -> 3-O-methyldopa [mitochondrion]. Transport of 3-Methoxy-Tyrosine into Mitochondrial, no gene assigned.
- N-Acetylvanilalanine [mitochondrion] -> N-Acetylvanilalanine [cytosol]. Transport of Acetyl-Vanilalanine, no gene assigned.
- 2-Methyl-3-Hydroxy-Butyrate [mitochondrion] -> 2-Methyl-3-Hydroxy-Butyrate [cytosol]. Transport of 2-Methyl-3-Hydroxy-Butyrate, Mitochondrial, no gene assigned.
- 2-Methyl-3-Oxo-Valerate [mitochondrion] -> 2-Methyl-3-Oxo-Valerate [cytosol]. Transport of 2-Methyl-3-Oxo-Valerate, Mitochondrial, no gene assigned.
- 3-Methyl-Glutaconate [mitochondrion] -> 3-Methyl-Glutaconate [cytosol]. Transport of 3-Methyl-Glutaconate, Mitochondrial, no gene assigned.
- Propionyl-Glycine [mitochondrion] -> Propionyl-Glycine [cytosol]. Transport of Propionyl-Glycine, Mitochondrial, no gene assigned.
- Tiglyl Glycine [mitochondrion] -> Tiglyl Glycine [cytosol]. Transport of Tiglylglycine, Mitochondrial, no gene assigned.
- 3-Hydroxy-Glutarate [mitochondrion] -> 3-Hydroxy-Glutarate [cytosol]. Transport of 3-Hydroxy-Glutarate, Mitochondrial, no gene assigned.
- Glutaconate [mitochondrion] -> Glutaconate [cytosol]. Transport of Glutaconate, Mitochondrial, no gene assigned.
- 3-Hydroxyisovaleric Acid [mitochondrion] -> 3-Hydroxyisovaleric Acid [cytosol]. Transport of 3-Hydroxy-Isovalerate, Mitochondrial, no gene assigned.
- 4-Hydroxy-Butyrate [mitochondrion] -> 4-Hydroxy-Butyrate [cytosol]. Transport of 4-Hydroxy-Butyrate, Mitochondrial, no gene assigned.
- 7Z,10Z-Hexadecadienoic Acid [mitochondrion] -> 7Z,10Z-Hexadecadienoic Acid [cytosol]. Transport of 7Z, 10Z-Hexadecadienoic Acid into Cytosol, encoded by UCP1.
- (Z,Z,Z)-7,10,13-Hexadecatrienoic Acid [mitochondrion] -> (Z,Z,Z)-7,10,13-Hexadecatrienoic Acid [cytosol]. Transport of 7, 10, 13-Hexadecatrienoic Acid into Cytosol, encoded by UCP1.
- Trans-Delta-2-Heptadecanoic Acid [mitochondrion] -> Trans-Delta-2-Heptadecanoic Acid [cytosol]. Transport of Trans-Delta-2-Heptadecanoic Acid, Mitochondrial, encoded by UCP1.
- 5,8,11,14,17-Eicosapentenoic Acid [mitochondrion] -> 5,8,11,14,17-Eicosapentenoic Acid [cytosol]. Transport of 5, 8, 11, 14, 17-Eicosapentenoic Acid, Mitochondrial, encoded by UCP1.
- Isobutyrylglycine [mitochondrion] -> Isobutyrylglycine [cytosol]. Transport of Isobutyrylglycine into Cytosol, no gene assigned.
- N-acetyl-L-cysteine [mitochondrion] <-> N-acetyl-L-cysteine [cytosol]. Transport of N-Acetyl-L-Cysteine into Cytosol, no gene assigned.
- Agmatine [mitochondrion] <-> Agmatine [cytosol]. Transport of Agmatinium into Cytosol, no gene assigned.
- Trans 4 Hydroxycinnamate [mitochondrion] <-> Trans 4 Hydroxycinnamate [cytosol]. Transport of Trans-4-Coumarate, Mitochondrial, no gene assigned.
- 4-Hydroxybenzoate [mitochondrion] <-> 4-Hydroxybenzoate [cytosol]. Transport of 4-Hydroxybenzoate, Mitochondrial, no gene assigned.
- Succinic semialdehyde [mitochondrion] <-> Succinic semialdehyde [cytosol]. Transport of Succinic Semialdehyde, Mitochondrial, no gene assigned.
- Tetracosatetraenoyl coenzyme A [cytosol] <-> Tetracosatetraenoyl coenzyme A [mitochondrion]. Fatty Acid Intracellular Transport, Mitochondrial, no gene assigned.
- Tetracosapentaenoyl coenzyme A, n-6 [cytosol] <-> Tetracosapentaenoyl coenzyme A, n-6 [mitochondrion]. Fatty Acid Intracellular Transport, Mitochondrial, no gene assigned.
- Tetracosapentaenoyl coenzyme A, n-3 [cytosol] <-> Tetracosapentaenoyl coenzyme A, n-3 [mitochondrion]. Fatty Acid Intracellular Transport, Mitochondrial, no gene assigned.
- GD3 (homo sapiens) [cytosol] -> GD3 (homo sapiens) [mitochondrion]. Transport of Gd3, Mitochondrial, no gene assigned.
- Butanoyl-CoA [cytosol] -> Butanoyl-CoA [mitochondrion]. HMR_0157, no gene assigned.
- Pentanoyl Coenzyme A [cytosol] <-> Pentanoyl Coenzyme A [mitochondrion]. HMR 0166, no gene assigned.
- Heptanoyl Coenzyme A [cytosol] <-> Heptanoyl Coenzyme A [mitochondrion]. HMR 0172, no gene assigned.
- Nonanoyl Coenzyme A [cytosol] <-> Nonanoyl Coenzyme A [mitochondrion]. HMR 0178, no gene assigned.
- Decanoyl-CoA (n-C10:0CoA) [cytosol] <-> Decanoyl-CoA (n-C10:0CoA) [mitochondrion]. HMR 0182, no gene assigned.
- Undecanoyl Coenzyme A [cytosol] <-> Undecanoyl Coenzyme A [mitochondrion]. HMR 0185, no gene assigned.
- 5HPET [cytosol] <-> 5HPET [mitochondrion]. HMR 0962, no gene assigned.
- 20-COOH-10,11-dihydro-LTB4 [cytosol] <-> 20-COOH-10,11-dihydro-LTB4 [mitochondrion]. HMR 1243, no gene assigned.
- 10,11-dihydro-12-epi-leukotriene B4 [cytosol] <-> 10,11-dihydro-12-epi-leukotriene B4 [mitochondrion]. HMR 1284, no gene assigned.
- 3alpha,7alpha,12alpha-Trihydroxy-5beta-cholestanoate [cytosol] <-> 3alpha,7alpha,12alpha-Trihydroxy-5beta-cholestanoate [mitochondrion]. Cholate Coenzyme A Ligase, encoded by SLC27A5 or SLC27A2.
- 3alpha,7alpha,12alpha-Trihydroxy-5beta-cholestanoyl-CoA [cytosol] <-> 3alpha,7alpha,12alpha-Trihydroxy-5beta-cholestanoyl-CoA [mitochondrion]. 7Alpha-Hydroxycholest-4-En-3-One 12Alpha-Hydroxylase, encoded by CYP8B1.
- Cholate c [mitochondrion] -> Cholate c [cytosol]. Cholate Coenzyme A Ligase, encoded by SLC27A5 or SLC27A2.
- 5Beta-Cholestan-3Alpha,7Alpha,12Alpha,24(S)-Tetrol [cytosol] -> 5Beta-Cholestan-3Alpha,7Alpha,12Alpha,24(S)-Tetrol [mitochondrion]. HMR 1744, no gene assigned.
- 5Beta-Cholestane-3Alpha,7Alpha,24-Triol [cytosol] -> 5Beta-Cholestane-3Alpha,7Alpha,24-Triol [mitochondrion]. HMR 1745, no gene assigned.
- 3,7,24THCA [mitochondrion] -> 3,7,24THCA [cytosol]. HMR 1753, no gene assigned.
- 27-Hydroxycholesterol [cytosol] <-> 27-Hydroxycholesterol [mitochondrion]. HMR 1764, no gene assigned.
- 1-alpha,25-Dihydroxyvitamin D3 [cytosol] <-> 1-alpha,25-Dihydroxyvitamin D3 [mitochondrion]. HMR 2127, no gene assigned.
- NMN [cytosol] <-> NMN [mitochondrion]. HMR 4266, no gene assigned.
- Protoporphyrin [cytosol] <-> Protoporphyrin [mitochondrion]. HMR 4756, encoded by ABCB6.
- L-Glutamine [cytosol] -> L-Glutamine [mitochondrion]. HMR_5101, no gene assigned.
- Fe2+ [cytosol] -> Fe2+ [mitochondrion]. HMR_5420, encoded by SLC25A37 or SLC25A28.
- Dihydrolipoamide [cytosol] <-> Dihydrolipoamide [mitochondrion]. HMR 6408, no gene assigned.
- Succinyl-CoA [cytosol] <-> Succinyl-CoA [mitochondrion]. HMR 7757, encoded by DBI.
- Choloyl-CoA(4-) [cytosol] <-> Choloyl-CoA(4-) [mitochondrion]. HMR 7758, encoded by DBI.
- Deoxycytidine [cytosol] <-> Deoxycytidine [mitochondrion]. HMR_8475, encoded by SLC29A1 or SLC29A2.
- L-Lactaldehyde [cytosol] <-> L-Lactaldehyde [mitochondrion]. HMR 8505, no gene assigned.
- lgt_S [cytosol] <-> lgt_S [mitochondrion]. HMR 8510, no gene assigned.
- Indole 3 acetaldehyde [cytosol] <-> Indole 3 acetaldehyde [mitochondrion]. HMR_8562, no gene assigned.
- Hydroxypyruvate [cytosol] <-> Hydroxypyruvate [mitochondrion]. HMR 8776, no gene assigned.
- CDP [cytosol] -> CDP [mitochondrion]. HMR 9019, no gene assigned.
- Itaconate [cytosol] <-> Itaconate [mitochondrion]. HMR 9174, no gene assigned.
- Indole 3 acetate [mitochondrion] <-> Indole 3 acetate [cytosol]. HMR_9676, no gene assigned.
- 1-alpha,25-Dihydroxyvitamin D2 [mitochondrion] <-> 1-alpha,25-Dihydroxyvitamin D2 [cytosol]. 1A25HVITD2tm, no gene assigned.
- DCMP [mitochondrion] <-> DCMP [cytosol]. DCMPtm, no gene assigned.
- 3-Sulfino-L-alanine [mitochondrion] + L-Aspartate [cytosol] <-> 3-Sulfino-L-alanine [cytosol] + L-Aspartate [mitochondrion]. Cysteinesulfinate-Aspartate Mitochondrial Shuttle, encoded by SLC25A13 or SLC25A12.
- L-Glutamate [cytosol] + L-Aspartate [mitochondrion] -> L-Glutamate [mitochondrion] + L-Aspartate [cytosol]. ASPGLUmi, encoded by SLC25A12 or SLC25A13.
- L-Glutamate [cytosol] <-> L-Glutamate [mitochondrion]. L-Glutamate Reversible Transport via Proton Symport, Mitochondrial, encoded by SLC25A18 or SLC25A12 or SLC25A22 or SLC25A13.
- L-Glutamate [mitochondrion] + L-Proline [cytosol] -> L-Glutamate [cytosol] + L-Proline [mitochondrion]. Facilitated Diffusion, no gene assigned.
- L-Glutamate [cytosol] + 3-Sulfino-L-alanine [mitochondrion] -> L-Glutamate [mitochondrion] + 3-Sulfino-L-alanine [cytosol]. HMR 3864, encoded by SLC25A13 or SLC25A12.
- L-Arginine [cytosol] <-> L-Arginine [mitochondrion]. Arginine Mitochondrial Transport via Ornithine Carrier, encoded by SLC25A2 or SLC25A15.
- L-Lysine [cytosol] + L-Arginine [mitochondrion] -> L-Lysine [mitochondrion] + L-Arginine [cytosol]. Mitochondrial Carrier (Mc) Tcdb:2.A.29.19.1, encoded by SLC25A2.
- L-Lysine [mitochondrion] + L-Arginine [cytosol] -> L-Lysine [cytosol] + L-Arginine [mitochondrion]. Mitochondrial Carrier (Mc) Tcdb:2.A.29.19.1, encoded by SLC25A2.
- Ornithine [cytosol] + L-Arginine [mitochondrion] -> L-Arginine [cytosol] + Ornithine [mitochondrion]. Mitochondrial Carrier (Mc) Tcdb:2.A.29.19.1, encoded by SLC25A2.
- L-Arginine [cytosol] + Ornithine [mitochondrion] -> Ornithine [cytosol] + L-Arginine [mitochondrion]. Mitochondrial Carrier (Mc) Tcdb:2.A.29.19.1, encoded by SLC25A2.
- L-Arginine [mitochondrion] + L-Histidine [cytosol] -> L-Arginine [cytosol] + L-Histidine [mitochondrion]. Mitochondrial Carrier (Mc) Tcdb:2.A.29.19.1, encoded by SLC25A2.
- L-Arginine [cytosol] + L-Histidine [mitochondrion] -> L-Arginine [mitochondrion] + L-Histidine [cytosol]. Mitochondrial Carrier (Mc) Tcdb:2.A.29.19.1, encoded by SLC25A2.
- L-Arginine [mitochondrion] + L-Citrulline [cytosol] -> L-Arginine [cytosol] + L-Citrulline [mitochondrion]. Mitochondrial Carrier (Mc) Tcdb:2.A.29.19.1, encoded by SLC25A2.
- L-Arginine [cytosol] + L-Citrulline [mitochondrion] -> L-Arginine [mitochondrion] + L-Citrulline [cytosol]. Mitochondrial Carrier (Mc) Tcdb:2.A.29.19.1, encoded by SLC25A2.
- L-Citrulline [mitochondrion] <-> L-Citrulline [cytosol]. Citrulline Mitochondrial Transport via Proton Antiport, encoded by SLC25A2 or SLC25A15.
- Ornithine [mitochondrion] + L-Citrulline [cytosol] <-> Ornithine [cytosol] + L-Citrulline [mitochondrion]. Ornithine Mitochondrial Transport Exchange with Citruline, encoded by SLC25A15 or SLC25A2.
- L-Lysine [cytosol] + L-Citrulline [mitochondrion] -> L-Lysine [mitochondrion] + L-Citrulline [cytosol]. Mitochondrial Carrier (Mc) Tcdb:2.A.29.19.1, encoded by SLC25A2.
- L-Lysine [mitochondrion] + L-Citrulline [cytosol] -> L-Lysine [cytosol] + L-Citrulline [mitochondrion]. Mitochondrial Carrier (Mc) Tcdb:2.A.29.19.1, encoded by SLC25A2.
- Ornithine [cytosol] + L-Citrulline [mitochondrion] -> Ornithine [mitochondrion] + L-Citrulline [cytosol]. Mitochondrial Carrier (Mc) Tcdb:2.A.29.19.1, encoded by SLC25A2.
- L-Citrulline [cytosol] + L-Histidine [mitochondrion] -> L-Citrulline [mitochondrion] + L-Histidine [cytosol]. Mitochondrial Carrier (Mc) Tcdb:2.A.29.19.1, encoded by SLC25A2.
- L-Citrulline [mitochondrion] + L-Histidine [cytosol] -> L-Citrulline [cytosol] + L-Histidine [mitochondrion]. Mitochondrial Carrier (Mc) Tcdb:2.A.29.19.1, encoded by SLC25A2.
- L-Lysine [cytosol] + L-Histidine [mitochondrion] -> L-Lysine [mitochondrion] + L-Histidine [cytosol]. Mitochondrial Carrier (Mc) Tcdb:2.A.29.19.1, encoded by SLC25A2.
- L-Histidine [cytosol] -> L-Histidine [mitochondrion]. Mitochondrial Carrier (Mc) Tcdb:2.A.29.19.1, encoded by SLC25A2.
- Ornithine [cytosol] + L-Histidine [mitochondrion] -> Ornithine [mitochondrion] + L-Histidine [cytosol]. Mitochondrial Carrier (Mc) Tcdb:2.A.29.19.1, encoded by SLC25A2.
- L-Lysine [mitochondrion] + L-Histidine [cytosol] -> L-Lysine [cytosol] + L-Histidine [mitochondrion]. Mitochondrial Carrier (Mc) Tcdb:2.A.29.19.1, encoded by SLC25A2.
- L-Histidine [mitochondrion] -> L-Histidine [cytosol]. Mitochondrial Carrier (Mc) Tcdb:2.A.29.19.1, encoded by SLC25A2.
- Ornithine [mitochondrion] + L-Histidine [cytosol] -> Ornithine [cytosol] + L-Histidine [mitochondrion]. Mitochondrial Carrier (Mc) Tcdb:2.A.29.19.1, encoded by SLC25A2.
- Ornithine [mitochondrion] <-> Ornithine [cytosol]. Ornithine Mitochondrial Transport via Proton Antiport, encoded by SLC25A2 or SLC25A15.
- Ornithine [cytosol] + L-Lysine [mitochondrion] -> L-Lysine [cytosol] + Ornithine [mitochondrion]. Mitochondrial Carrier (Mc) Tcdb:2.A.29.19.1, encoded by SLC25A2.
- L-Lysine [cytosol] <-> L-Lysine [mitochondrion]. Transport of Lysine  via Ornithine Carrier, Mitochondrial, encoded by SLC25A2 or SLC25A15.
- L-Lysine [cytosol] + Ornithine [mitochondrion] -> Ornithine [cytosol] + L-Lysine [mitochondrion]. Mitochondrial Carrier (Mc) Tcdb:2.A.29.19.1, encoded by SLC25A2.
- DADP [cytosol] + DCDP [mitochondrion] -> DCDP [cytosol] + DADP [mitochondrion]. Transport of dADP via dCDP Antiport, encoded by SLC25A19.
- DADP [mitochondrion] + DUDP [cytosol] -> DADP [cytosol] + DUDP [mitochondrion]. Transport of dUDP via dADP Antiport, encoded by SLC25A19.
- DADP [cytosol] + DGDP [mitochondrion] -> DGDP [cytosol] + DADP [mitochondrion]. Transport of dADP via dGDP Antiport, encoded by SLC25A19.
- DADP [mitochondrion] + DTDP [cytosol] -> DADP [cytosol] + DTDP [mitochondrion]. Transport of dTDP via dADP Antiport, encoded by SLC25A19.
- ADP [mitochondrion] + DADP [cytosol] -> ADP [cytosol] + DADP [mitochondrion]. Transport of dADP via ADP Antiport, encoded by SLC25A19.
- DADP [mitochondrion] + DUTP [cytosol] -> DADP [cytosol] + DUTP [mitochondrion]. Transport of dUTP via dADP Antiport, encoded by SLC25A19.
- ATP [mitochondrion] + DADP [cytosol] -> ATP [cytosol] + DADP [mitochondrion]. Transport of dADP via ATP Antiport, encoded by SLC25A19.
- DADP [mitochondrion] + DTTP [cytosol] -> DADP [cytosol] + DTTP [mitochondrion]. Transport of dTTP via dADP Antiport, encoded by SLC25A19.
- DCTP [cytosol] + DADP [mitochondrion] -> DADP [cytosol] + DCTP [mitochondrion]. Transport of dCTP via dADP Antiport, encoded by SLC25A19.
- DGTP [cytosol] + DADP [mitochondrion] -> DADP [cytosol] + DGTP [mitochondrion]. Transport of dGTP via dADP Antiport, encoded by SLC25A19.
- DATP [cytosol] + DADP [mitochondrion] -> DADP [cytosol] + DATP [mitochondrion]. Transport of dATP via dADP Antiport, encoded by SLC25A19.
- DTDP [mitochondrion] + DUDP [cytosol] -> DTDP [cytosol] + DUDP [mitochondrion]. Transport of dUDP via dTDP Antiport, encoded by SLC25A19.
- ATP [mitochondrion] + DTDP [cytosol] -> ATP [cytosol] + DTDP [mitochondrion]. Transport of dTDP via ATP Antiport, encoded by SLC25A19.
- DTDP [mitochondrion] + DUTP [cytosol] -> DTDP [cytosol] + DUTP [mitochondrion]. Transport of dUTP via dTDP Antiport, encoded by SLC25A19.
- ADP [mitochondrion] + DTDP [cytosol] -> ADP [cytosol] + DTDP [mitochondrion]. Transport of dTDP via ADP Antiport, encoded by SLC25A19.
- DTDP [mitochondrion] + DTTP [cytosol] -> DTTP [mitochondrion] + DTDP [cytosol]. Transport of dTTP via dTDP Antiport, encoded by SLC25A19.
- DGDP [mitochondrion] + DTDP [cytosol] -> DGDP [cytosol] + DTDP [mitochondrion]. Transport of dTDP via dGTP Antiport, encoded by SLC25A19.
- ATP [mitochondrion] + DGDP [cytosol] -> ATP [cytosol] + DGDP [mitochondrion]. Transport of dGDP via ATP Antiport, encoded by SLC25A19.
- DGDP [mitochondrion] + DUDP [cytosol] -> DGDP [cytosol] + DUDP [mitochondrion]. Transport of dUDP via dGDP Antiport, encoded by SLC25A19.
- ADP [mitochondrion] + DGDP [cytosol] -> ADP [cytosol] + DGDP [mitochondrion]. Mitochondrial Carrier (Mc) Tcdb:2.A.29.16.1, encoded by SLC25A19.
- DCDP [cytosol] + DGDP [mitochondrion] -> DGDP [cytosol] + DCDP [mitochondrion]. Transport of dCDP via dGDP Antiport, encoded by SLC25A19.
- DCDP [mitochondrion] + DUDP [cytosol] -> DCDP [cytosol] + DUDP [mitochondrion]. Transport of dUDP via dCDP Antiport, encoded by SLC25A19.
- ADP [mitochondrion] + DCDP [cytosol] -> ADP [cytosol] + DCDP [mitochondrion]. Transport of dCDP via ADP Antiport, encoded by SLC25A19.
- DCDP [mitochondrion] + DTDP [cytosol] -> DCDP [cytosol] + DTDP [mitochondrion]. Transport of dTDP via dCDP Antiport, encoded by SLC25A19.
- ATP [mitochondrion] + DCDP [cytosol] -> ATP [cytosol] + DCDP [mitochondrion]. Transport of dCDP via ATP Antiport, encoded by SLC25A19.
- DATP [cytosol] + DCDP [mitochondrion] -> DCDP [cytosol] + DATP [mitochondrion]. Transport of dATP via dCDP Antiport, encoded by SLC25A19.
- DCDP [mitochondrion] + DUTP [cytosol] -> DCDP [cytosol] + DUTP [mitochondrion]. Transport of dUTP via dCDP Antiport, encoded by SLC25A19.
- DCDP [mitochondrion] + DTTP [cytosol] -> DCDP [cytosol] + DTTP [mitochondrion]. Transport of dTTP via dCDP Antiport, encoded by SLC25A19.
- DCTP [cytosol] + DCDP [mitochondrion] -> DCDP [cytosol] + DCTP [mitochondrion]. Transport of dCTP via dCDP Antiport, encoded by SLC25A19.
- DGTP [cytosol] + DCDP [mitochondrion] -> DCDP [cytosol] + DGTP [mitochondrion]. Transport of dGTP via dCDP Antiport, encoded by SLC25A19.
- DATP [cytosol] + DTDP [mitochondrion] -> DATP [mitochondrion] + DTDP [cytosol]. Transport of dATP via dTDP Antiport, encoded by SLC25A19.
- DGTP [cytosol] + DTDP [mitochondrion] -> DGTP [mitochondrion] + DTDP [cytosol]. Transport of dGTP via dTDP Antiport, encoded by SLC25A19.
- DUDP [mitochondrion] + DUTP [cytosol] -> DUDP [cytosol] + DUTP [mitochondrion]. Transport of dUTP via dUDP Antiport, encoded by SLC25A19.
- ADP [mitochondrion] + DUDP [cytosol] -> ADP [cytosol] + DUDP [mitochondrion]. Transport of dUDP via ADP Antiport, encoded by SLC25A19.
- DUDP [mitochondrion] + DTTP [cytosol] -> DTTP [mitochondrion] + DUDP [cytosol]. Transport of dTTP via dUDP Antiport, encoded by SLC25A19.
- ATP [mitochondrion] + DUDP [cytosol] -> ATP [cytosol] + DUDP [mitochondrion]. Transport of dUDP via ATP Antiport, encoded by SLC25A19.
- DATP [cytosol] + DUDP [mitochondrion] -> DATP [mitochondrion] + DUDP [cytosol]. Transport of dATP via dUDP Antiport, encoded by SLC25A19.
- DCTP [cytosol] + DUDP [mitochondrion] -> DCTP [mitochondrion] + DUDP [cytosol]. Transport of dCTP via dUDP Antiport, encoded by SLC25A19.
- DGTP [cytosol] + DUDP [mitochondrion] -> DGTP [mitochondrion] + DUDP [cytosol]. Transport of dGTP via dUDP Antiport, encoded by SLC25A19.
- DGDP [mitochondrion] + DUTP [cytosol] -> DGDP [cytosol] + DUTP [mitochondrion]. Transport of dUTP via dGDP Antiport, encoded by SLC25A19.
- DGDP [mitochondrion] + DTTP [cytosol] -> DGDP [cytosol] + DTTP [mitochondrion]. Transport of dTTP via dGDP Antiport, encoded by SLC25A19.
- DCTP [cytosol] + DGDP [mitochondrion] -> DGDP [cytosol] + DCTP [mitochondrion]. Transport of dCTP via dGDP Antiport, encoded by SLC25A19.
- DGTP [cytosol] + DGDP [mitochondrion] -> DGDP [cytosol] + DGTP [mitochondrion]. Transport of dGTP via dGDP Antiport, encoded by SLC25A19.
- DATP [cytosol] + DGDP [mitochondrion] -> DGDP [cytosol] + DATP [mitochondrion]. Transport of dATP via dGDP Antiport, encoded by SLC25A19.
- 2-Oxobutanoate [cytosol] -> 2-Oxobutanoate [mitochondrion]. Tcdb:2.A.1.13.5 Tcdb:2.A.1.13.1, encoded by SLC16A7 or SLC16A1.
- 2-Oxobutanoate [mitochondrion] -> 2-Oxobutanoate [cytosol]. Tcdb:2.A.1.13.5 Tcdb:2.A.1.13.1, encoded by SLC16A7 or SLC16A1.
- L-Phenylalanine [cytosol] -> L-Phenylalanine [mitochondrion]. Transport Reaction, no gene assigned.
- L-Phenylalanine [mitochondrion] -> L-Phenylalanine [cytosol]. Transport Reaction, no gene assigned.

Subsystem: Transport, mitochondrial